One subsystem of KBase model GCF_001020955.1, a genome-scale metabolic model of Thioalkalivibrio versutus: 5 reactions and 5 genes.
The model file names no subsystems; reactions are grouped by the subsystem or pathway that their identifiers have in BiGG, VMH, KEGG or MetaCyc, so a group may be only a fragment of its pathway.

1. D-Fructose 1-phosphate D-glyceraldehyde-3-phosphate-lyase, EC 4.1.2.13
   D-fructose-1-phosphate <-> Glycerone-phosphate + D-Glyceraldehyde  (cytosol)
   Genes: TVD_RS12565

2. GDP-L-fucose:NADP+ 4-oxidoreductase (3,5-epimerizing), EC 1.1.1.271
   NADP + GDP-L-fucose <-> NADPH + H+ + GDP-4-dehydro-D-rhamnose  (cytosol)
   Genes: TVD_RS05835

3. D-Mannose 6-phosphate 1,6-phosphomutase, EC 5.4.2.8
   D-mannose-6-phosphate <-> D-Mannose1-phosphate  (cytosol)
   Genes: TVD_RS05820

4. GDP:D-mannose-1-phosphate guanylyltransferase, EC 2.7.7.22
   GDP + D-Mannose1-phosphate <-> Phosphate + GDP-mannose  (cytosol)
   Genes: TVD_RS05825

5. GDP-mannose 4,6-hydro-lyase (GDP-4-dehydro-6-deoxy-D-mannose-forming), EC 4.2.1.47
   GDP-mannose -> H2O + GDP-4-dehydro-D-rhamnose  (cytosol)
   Genes: TVD_RS05830

Genes: TVD_RS05830, TVD_RS12565, TVD_RS05825, TVD_RS05835, TVD_RS05820

Subsystem: Fructose and mannose metabolism